Steroid biosynthesis in Mycoplasmoides pneumoniae 51494
Subsystem of 1263758.3 (emmamglass/Bacterial_Pathogens_GENRE_Database), a genome-scale metabolic model of Mycoplasmoides pneumoniae 51494. It holds 3 reactions.
The model file names no subsystems; reactions are grouped by the subsystem or pathway that their identifiers have in BiGG, VMH, KEGG or MetaCyc, so a group may be only a fragment of its pathway.

1. (S)-2,3-Epoxysqualene mutase (cyclizing, cycloartenol-forming), EC 5.4.99.8
   Squalene 2,3-oxide ⇌ Cycloartenol  (cytosol)

2. Delta(24)-Sterol C-Methyltransferase, EC 2.1.1.41
   S-Adenosyl-L-methionine + Zymosterol → S-Adenosyl-homocysteine + H+ + Fecosterol  (cytosol)

3. C-8 sterol isomerase
   Fecosterol ⇌ Episterol  (cytosol)